seed:Fermentations in Pseudomonas putida KT2440
Subsystem of Pseudomonas putida KT2440 merged with RP_model_1_4 (brsynth/rptools), a genome-scale metabolic model of Pseudomonas putida KT2440. It holds 6 reactions and 5 genes.

1. R259D89AB, EC 1.1.1.28
   H(+) + NADH + pyruvate ⇌ (R)-lactate + NAD(+)  (cytoplasm)
   Genes: Q88MC4_PSEPK

2. R60B0BE3, EC 1.2.1.10
   CoA + acetaldehyde + NAD(+) ⇌ H(+) + NADH + acetyl-CoA  (cytoplasm)
   Genes: pWW0_093

3. REA1C9317, EC 2.3.1.8
   CoA + acetyl phosphate ⇌ acetyl-CoA + phosphate  (cytoplasm)
   Genes: PTA_PSEPK

4. R3E60B554, EC 2.7.2.1, 2.7.2.15
   acetate + ATP ⇌ acetyl phosphate + ADP  (cytoplasm)

5. R7440BED0, EC 1.1.1.1, 1.1.1.71
   H(+) + NADH + acetaldehyde → ethanol + NAD(+)  (cytoplasm)
   Genes: Q88G86_PSEPK

6. RE9BEE912, EC 4.1.1.31
   CO2 + H2O + phosphoenolpyruvate → H(+) + oxaloacetate + phosphate  (cytoplasm)
   Genes: CAPP_PSEPK

Genes: Q88MC4_PSEPK, pWW0_093, Q88G86_PSEPK, CAPP_PSEPK, PTA_PSEPK